Rectum.out.p_ctg.gfa.seq.fa.len.linear.fa.bin.1282 (ParkinsonLab/ChickenGIT_modeling): poly(ribitol phosphate) wall teichoic acid biosynthesis I (B. subtilis)
Organism: an organism or community that the file does not name
6 reactions and 3 genes.
The model file names no subsystems; reactions are grouped by the subsystem or pathway that their identifiers have in BiGG, VMH, KEGG or MetaCyc, so a group may be only a fragment of its pathway.

1. ATP phosphohydrolase (protein-secreting), EC 7.6.2.2, 3.6.3.44
   H2O + ATP -> ADP + Phosphate + H+  (cytosol)
   Genes: Rectum_out_p_ctg_gfa_seq_fa_len_linear_f_609676_608246
   KEGG R00086; MetaNetX MNXR96131

2. UDP-N-acetyl-D-glucosamine 2-epimerase, EC 5.1.3.14
   H2O + UDP-N-acetylglucosamine -> UDP + N-Acetyl-D-mannosamine  (cytosol)
   Genes: Rectum_out_p_ctg_gfa_seq_fa_len_linear_f_726924_725824
   KEGG R00414; MetaNetX MNXR105025

3. UDP-N-acetyl-D-glucosamine 2-epimerase, EC 5.1.3.14
   UDP-N-acetylglucosamine <-> UDP-N-acetyl-D-mannosamine  (cytosol)
   Genes: Rectum_out_p_ctg_gfa_seq_fa_len_linear_f_726924_725824
   MetaNetX MNXR105024

4. N-acetyl-D-mannosamine N-acetylmannosaminohydrolase, EC 5.1.3.14
   H2O + UDP-N-acetyl-D-mannosamine -> UDP + N-Acetyl-D-mannosamine  (cytosol)
   Genes: Rectum_out_p_ctg_gfa_seq_fa_len_linear_f_726924_725824
   MetaNetX MNXR107680

5. UDP-N-acetyl-D-mannosamine:N-acetyl-beta-D-glucosaminyldiphosphoundecaprenol beta-1,4-N-acetylmannosaminyltransferase, EC 2.4.1.187
   UDP-N-acetyl-D-mannosamine + Undecaprenyl diphospho N-acetyl-glucosamine <-> UDP + N-Acetyl-beta-D-mannosaminyl-1,4-N-acetyl-D- glucosaminyldiphosphoundecaprenol  (cytosol)
   MetaNetX MNXR109685

6. UDP-N-acetyl-D-glucosamine:undecaprenyl-phosphate N-acetyl-D-glucosamine phosphotransferase, EC 2.7.8.33
   UDP-N-acetylglucosamine + Undecaprenylphosphate <-> UMP + Undecaprenyl diphospho N-acetyl-glucosamine  (cytosol)
   Genes: Rectum_out_p_ctg_gfa_seq_fa_len_linear_f_1103646_1104605

Genes: Rectum_out_p_ctg_gfa_seq_fa_len_linear_f_609676_608246, Rectum_out_p_ctg_gfa_seq_fa_len_linear_f_726924_725824, Rectum_out_p_ctg_gfa_seq_fa_len_linear_f_1103646_1104605